One subsystem of iECD_1391 (pascalaldo/bigg_models_data), a genome-scale metabolic model of an organism or community that the file does not name: 9 reactions and 10 genes.

1. Glycolaldehyde dehydrogenase, EC 1.2.1.21
   H2O + NAD+ + Glycolaldehyde → NADH + 2 H+ + Glycolate  (cytosol)
   Genes: ECD_01370

2. Aminomethyltransferase, EC 2.1.2.10
   5-Formyltetrahydrofolate + H+ → H2O + 5,10-Methenyltetrahydrofolate  (cytosol)
   Genes: ECD_02743

3. methenyltetrahydrofolate cyclohydrolase, EC 1.5.1.15, 3.5.4.9
   H2O + 5,10-Methenyltetrahydrofolate ⇌ H+ + 10-Formyltetrahydrofolate  (cytosol)
   Genes: ECD_00479

4. formyltetrahydrofolate deformylase, EC 3.5.1.10
   10-Formyltetrahydrofolate + H2O → H+ + Formate + 5,6,7,8-Tetrahydrofolate  (cytosol)
   Genes: ECD_01208

5. formate-tetrahydrofolate ligase, EC 6.3.4.3
   ATP + Formate + 5,6,7,8-Tetrahydrofolate → 10-Formyltetrahydrofolate + ADP + Phosphate  (cytosol)

6. Glycine Cleavage System, EC 1.4.4.2, 1.8.1.4, 2.1.2.10
   NAD+ + Glycine + 5,6,7,8-Tetrahydrofolate → NADH + CO2 + 5,10-Methylenetetrahydrofolate + Ammonium  (cytosol)
   Genes: ECD_02736 and ECD_02735 and ECD_02737 and ECD_00115

7. methylenetetrahydrofolate dehydrogenase (NADP), EC 1.5.1.5
   NADP+ + 5,10-Methylenetetrahydrofolate ⇌ 5,10-Methenyltetrahydrofolate + NADPH  (cytosol)
   Genes: ECD_00479

8. Tetrahydrofolate aminomethyltransferase, EC 2.1.2.10
   H2O + 5,10-Methenyltetrahydrofolate → 5-Formyltetrahydrofolate + H+  (cytosol)
   Genes: ECD_02443

9. 5,10-methylenetetrahydrofolate reductase (NADH), EC 1.5.1.20
   NADH + 2 H+ + 5,10-Methylenetetrahydrofolate → 5-Methyltetrahydrofolate + NAD+  (cytosol)
   Genes: ECD_03827

Genes: ECD_02743, ECD_01208, ECD_01370, ECD_02736, ECD_02735, ECD_02737, ECD_00115, ECD_00479, ECD_03827, ECD_02443

Subsystem: Folate Metabolism